One subsystem of Silicibacter_pomeroyi_DSS-3_SEED_model (yw595/SEED), a genome-scale metabolic model of Ruegeria pomeroyi: 3 reactions and 4 genes.

- NAD + D-Mannonate ⇌ NADH + H+ + D-Fructuronate in the cytosol. D-Mannonate:NAD+ 5-oxidoreductase (EC 1.1.1.57), encoded by peg.2133.
- D-Altronate → H2O + 2-keto-3-deoxygluconate in the cytosol. D-Altronate hydro-lyase (EC 4.2.1.7), encoded by peg.2736.
- ATP + 2-keto-3-deoxygluconate ⇌ ADP + 2-Keto-3-deoxy-6-phosphogluconate in the cytosol. ATP:2-dehydro-3-deoxy-D-gluconate 6-phosphotransferase (EC 2.7.1.178, 2.7.1.45), encoded by (peg.131) or (peg.2726).

Subsystem: D-Galacturonate Utilization